Organism: Bos taurus
Category: Metabolite Pathway / Metabolic
Propagated by homology from SMP0022168

## Description
A triglyceride (TG, triacylglycerol, TAG, or triacylglyceride) is an ester derived from glycerol and three fatty acids. Triglycerides are the main constituents of body fat in humans and other animals, as well as vegetable fat. They are also present in the blood to enable the bidirectional transference of adipose fat and blood glucose from the liver, and are a major component of human skin oils. (Wikipedia) De novo biosynthesis of triglycerides is also known as the phosphatidic acid pathway, and it is mainly associated with the liver and adipose tissue. All membrane-localized enzymes are coloured dark green in the image. First, dihydroxyacetone phosphate (or glycerone phosphate) from glycolysis is used by the cytosolic enzyme glycerol-3-phosphate dehydrogenase [NAD(+)] to synthesize sn-glycerol 3-phosphate. Second, the mitochondrial outer membrane enzyme glycerol-3-phosphate acyltransferase esterifies an acyl-group to the sn-1 position of sn-glycerol 3-phosphate to form 1-acyl-sn-glycerol 3-phosphate (lysophosphatidic acid or LPA). The next three steps are localized to the endoplasmic reticulum membrane. The enzyme 1-acyl-sn-glycerol-3-phosphate acyltransferase converts LPA into phosphatidic acid (1,2-diacyl-sn-glycerol 3-phosphate) by esterifying an acyl-group to the sn-2 position of the glycerol backbone. Next, magnesium-dependent phosphatidate phosphatase catalyzes the conversion of phosphatidic acid into diacylglycerol. Last, the enzyme diacylglycerol O-acyltransferase synthesizes triacylglycerol from diacylglycerol and a fatty acyl-CoA.

## Reactions among these elements
1. PA(18:1(9Z)/16:0) + Water => DG(18:1(9Z)/16:0/0:0) + Phosphate; catalyst: Phosphatidate phosphatase
2. DG(18:1(9Z)/16:0/0:0) + Oleoyl-CoA => TG(18:1(9Z)/16:0/18:1(9Z)) + Coenzyme A; catalyst: Diacylglycerol O-acyltransferase
3. Dihydroxyacetone phosphate + NADH => Glycerol 3-phosphate + NAD; catalyst: Glycerol-3-phosphate dehydrogenase [NAD(+)], cytoplasmic (GPD1)
4. Oleoyl-CoA + Glycerol 3-phosphate => Coenzyme A + LysoPA(18:1(9Z)/0:0); catalyst: Glycerol-3-phosphate acyltransferase (GNPAT), glycerol-3-phosphate acyltransferase

## Proteins
Glycerol-3-phosphate dehydrogenase [NAD(+)], cytoplasmic (GPD1, Q5EA88)

## Metabolites
Coenzyme A; DG(18:1(9Z)/16:0/0:0); Dihydroxyacetone phosphate; Glycerol 3-phosphate; Hydrogen Ion; LysoPA(18:1(9Z)/0:0); NAD; NADH; Oleoyl-CoA; PA(18:1(9Z)/16:0); Phosphate; TG(18:1(9Z)/16:0/18:1(9Z)); Water

## References
PMID 16305752, PMID 16276094, PMID 11860120, PMID 19393038, PMID 11827942, PMID 12077321

Pathway: De Novo Triacylglycerol Biosynthesis TG(18:1(9Z)/16:0/18:1(9Z)) (SMP0155009)